Valine, leucine and isoleucine biosynthesis in Bacillus selenitireducens (strain ATCC 700615 / DSM 15326 / MLS10)
Subsystem of Path2Models BMID000000140534, a genome-scale metabolic model of Bacillus selenitireducens (strain ATCC 700615 / DSM 15326 / MLS10). It holds 24 reactions and 22 genes.
The model assigns no subsystems; reactions are grouped by the KEGG pathway of their KEGG reaction, so a group may be only a fragment of its pathway. Arrows are two-way because the pipeline did not curate directions.

1. R03898, EC 4.2.1.35
   H2O + citraconate(2-) <-> D-erythro-3-methylmalate(2-)  (intracellular)
   Genes: Bsel_2533 or Bsel_2534

2. (2R,3S)-3-methylmalate:NAD+ oxidoreductase, EC 1.1.1.85, 1.1.1.n5
   NADH(2-) + CO(2) + 2-oxobutanoate <-> D-erythro-3-methylmalate(2-) + NAD(+)  (intracellular)
   Genes: Bsel_2532

3. L-leucine:NAD+ oxidoreductase (deaminating), EC 1.4.1.9
   H(+) + NADH(2-) + NH4(+) + 4-methyl-2-oxopentanoate <-> L-leucine zwitterion + H2O + NAD(+)  (intracellular)
   Genes: Bsel_2256 or Bsel_1960 or Bsel_2527

4. L-Leucine:2-oxoglutarate aminotransferase, EC 2.6.1.42, 2.6.1.6, 2.6.1.67
   4-methyl-2-oxopentanoate + L-glutamate <-> L-leucine zwitterion + 2-oxoglutarate  (intracellular)
   Genes: Bsel_1960 or Bsel_2527 or Bsel_2256 or MetaCyc_GHLG_2025_MONOMER or MetaCyc_GHLG_2598_MONOMER

5. L-Valine:2-oxoglutarate aminotransferase, EC 2.6.1.42, 2.6.1.6
   3-methyl-2-oxobutanoate + L-glutamate <-> L-valine zwitterion + 2-oxoglutarate  (intracellular)
   Genes: Bsel_1960 or Bsel_2527 or Bsel_2256 or MetaCyc_GHLG_2025_MONOMER or MetaCyc_GHLG_2598_MONOMER

6. L-Isoleucine:2-oxoglutarate aminotransferase, EC 2.6.1.42, 2.6.1.67
   2-oxoglutarate + L-isoleucine zwitterion <-> (S)-3-methyl-2-oxovalerate + L-glutamate  (intracellular)
   Genes: Bsel_1960 or Bsel_2527 or Bsel_2256 or MetaCyc_GHLG_2025_MONOMER or MetaCyc_GHLG_2598_MONOMER

7. (R)-2,3-Dihydroxy-3-methylpentanoate hydro-lyase, EC 4.2.1.9
   H2O + (S)-3-methyl-2-oxovalerate <-> (2R,3R)-2,3-dihydroxy-3-methylpentanoate  (intracellular)
   Genes: Bsel_1132 or MetaCyc_GHLG_1175_MONOMER

8. (R)-2,3-Dihydroxy-3-methylpentanoate:NADP+ oxidoreductase (isomerizing), EC 1.1.1.86
   H(+) + (R)-3-hydroxy-3-methyl-2-oxopentanoate + NADPH <-> (2R,3R)-2,3-dihydroxy-3-methylpentanoate + NADP(+)  (intracellular)
   Genes: Bsel_2530

9. (R)-2,3-Dihydroxy-3-methylbutanoate:NADP+ oxidoreductase (isomerizing), EC 1.1.1.86
   H(+) + 3-hydroxy-3-methyl-2-oxobutanoate + NADPH <-> NADP(+) + 2,3-dihydroxy-3-methylbutanoate  (intracellular)
   Genes: Bsel_2530

10. 2,3-Dihydroxy-3-methylbutanoate hydro-lyase, EC 4.2.1.9
   2,3-dihydroxy-3-methylbutanoate <-> H2O + 3-methyl-2-oxobutanoate  (intracellular)
   Genes: Bsel_1132 or MetaCyc_GHLG_1175_MONOMER

11. acetyl-CoA:3-methyl-2-oxobutanoate C-acetyltransferase (thioester-hydrolysing, carboxymethyl-forming), EC 2.3.3.13, 4.1.3.12
   H2O + acetyl-CoA(4-) + 3-methyl-2-oxobutanoate <-> H(+) + CoA + (2S)-2-isopropylmalate(2-)  (intracellular)
   Genes: Bsel_2531 or MetaCyc_GHLG_2602_MONOMER

12. 2-Isopropylmalate hydro-lyase, EC 4.2.1.33
   (2S)-2-isopropylmalate(2-) <-> 2-isopropylmaleate(2-) + H2O  (intracellular)
   Genes: Bsel_2533 or Bsel_2534 or MetaCyc_GHLG_2604_MONOMER or MetaCyc_GHLG_2605_MONOMER

13. 3-Isopropylmalate hydro-lyase, EC 4.2.1.33
   (2R,3S)-3-isopropylmalate(2-) <-> 2-isopropylmaleate(2-) + H2O  (intracellular)
   Genes: Bsel_2533 or Bsel_2534 or MetaCyc_GHLG_2604_MONOMER or MetaCyc_GHLG_2605_MONOMER

14. L-Valine:NAD+ oxidoreductase(deaminating), EC 1.4.1.23, 1.4.1.9
   H(+) + NADH(2-) + NH4(+) + 3-methyl-2-oxobutanoate <-> L-valine zwitterion + H2O + NAD(+)  (intracellular)
   Genes: Bsel_2256 or Bsel_1960 or Bsel_2527

15. 3-Isopropylmalate:NAD+ oxidoreductase, EC 1.1.1.85
   H(+) + NADH(2-) + (2S)-2-isopropyl-3-oxosuccinate(2-) <-> NAD(+) + (2R,3S)-3-isopropylmalate(2-)  (intracellular)
   Genes: Bsel_2532 or MetaCyc_GHLG_2603_MONOMER

16. L-Isoleucine:NAD+ oxidoreductase(deaminating), EC 1.4.1.9
   H2O + L-isoleucine zwitterion + NAD(+) <-> H(+) + NADH(2-) + NH4(+) + (S)-3-methyl-2-oxovalerate  (intracellular)
   Genes: Bsel_2256 or Bsel_1960 or Bsel_2527

17. L-threonine ammonia-lyase (2-oxobutanoate-forming), EC 4.3.1.19
   NH4(+) + 2-oxobutanoate <-> L-threonine zwitterion  (intracellular)
   Genes: Bsel_1934 or MetaCyc_GHLG_1999_MONOMER

18. L-Valine:pyruvate aminotransferase, EC 2.6.1.66
   3-methyl-2-oxobutanoate + L-alanine zwitterion <-> L-valine zwitterion + pyruvate  (intracellular)
   Genes: Bsel_1960 or Bsel_2256 or Bsel_2527

19. pyruvate:2-oxobutanoate acetaldehydetransferase (decarboxylating), EC 2.2.1.6, 4.1.3.18
   H(+) + 2-oxobutanoate + pyruvate <-> (S)-2-hydroxy-2-ethyl-3-oxobutanoate + CO(2)  (intracellular)
   Genes: Bsel_2528 or Bsel_2529 or MetaCyc_GHLG_2599_MONOMER or MetaCyc_GHLG_2600_MONOMER

20. (S)-2-Aceto-2-hydroxybutanoate:NADP+ oxidoreductase (isomerizing), EC 1.1.1.86, 5.4.99.3
   (S)-2-hydroxy-2-ethyl-3-oxobutanoate <-> (R)-3-hydroxy-3-methyl-2-oxopentanoate  (intracellular)
   Genes: Bsel_2530

21. pyruvate:pyruvate acetaldehydetransferase (decarboxylating), EC 2.2.1.6, 4.1.3.18
   H(+) + 2 pyruvate <-> CO(2) + 2-acetyllactate  (intracellular)
   Genes: Bsel_2528 or Bsel_2529 or MetaCyc_GHLG_2599_MONOMER or MetaCyc_GHLG_2600_MONOMER

22. 2-Acetolactate methylmutase, EC 1.1.1.86, 5.4.99.3
   3-hydroxy-3-methyl-2-oxobutanoate <-> 2-acetyllactate  (intracellular)
   Genes: Bsel_2530

23. R01652, EC 1.1.1.85
   H(+) + (2S)-2-isopropyl-3-oxosuccinate(2-) <-> CO(2) + 4-methyl-2-oxopentanoate  (intracellular)
   Genes: Bsel_2532

24. (R)-2-Methylmalate hydro-lyase, EC 4.2.1.35
   H2O + citraconate(2-) <-> D-citramalate(2-)  (intracellular)
   Genes: Bsel_2533 or Bsel_2534

Genes: Bsel_1934, MetaCyc_GHLG_1999_MONOMER, Bsel_2256, Bsel_1960, Bsel_2527, MetaCyc_GHLG_2025_MONOMER, MetaCyc_GHLG_2598_MONOMER, Bsel_2533, Bsel_2534, Bsel_2532, Bsel_2530, MetaCyc_GHLG_2604_MONOMER, MetaCyc_GHLG_2605_MONOMER, MetaCyc_GHLG_2603_MONOMER, Bsel_2531, MetaCyc_GHLG_2602_MONOMER, Bsel_1132, MetaCyc_GHLG_1175_MONOMER, Bsel_2528, Bsel_2529, MetaCyc_GHLG_2599_MONOMER, MetaCyc_GHLG_2600_MONOMER